Borkfalkia_sp904373255_corn_gapFilled_adapted (ParkinsonLab/Chicken_microbiome): 2'-deoxy-alpha-D-ribose 1-phosphate degradation
Organism: an organism or community that the file does not name
3 reactions and 2 genes.

- Ribose 1-phosphate ⇌ ribose-5-phosphate in the cytosol. D-Ribose 1,5-phosphomutase (EC 5.4.2.2, 2.7.5.1), encoded by k141_95_4513_5859.
- deoxyribose-5-phosphate ⇌ Acetaldehyde + Glyceraldehyde3-phosphate in the cytosol. 2-deoxy-D-ribose-5-phosphate acetaldehyde-lyase (D-glyceraldehyde-3-phosphate-forming) (EC 4.1.2.4), encoded by k141_51_2984_2349.
- Ribose 1-phosphate ⇌ alpha-D-Ribose 5-phosphate in the cytosol. D-Ribose 1,5-phosphomutase (EC 5.4.2.2, 2.7.5.1), encoded by k141_95_4513_5859.

Genes: k141_95_4513_5859, k141_51_2984_2349